One subsystem of SRR22360817_bin.11 (ParkinsonLab/Chicken_microbiome), a genome-scale metabolic model of an organism or community that the file does not name: 5 reactions and 2 genes.
The model file names no subsystems; reactions are grouped by the subsystem or pathway that their identifiers have in BiGG, VMH, KEGG or MetaCyc, so a group may be only a fragment of its pathway.

reaction | equation | compartment | EC | gene rule | PMID
Benzaldehyde:NAD+ oxidoreductase | H2O + NAD + Benzaldehyde ⇌ 2 H+ + NADH + Benzoate | cytosol | 1.2.1.29 | k141_10437_6817_5390 | -
Gentisate aldehyde:NAD+ oxidoreductase | H2O + NAD + Gentisate aldehyde ⇌ 2 H+ + NADH + Gentisate | cytosol | 1.2.1.29 | k141_10437_6814_5387 | -
4-Hydroxyphenylacetaldehyde:NAD+ oxidoreductase | H2O + NAD + 4-Hydroxyphenylacetaldehyde ⇌ 2 H+ + NADH + 4-Hydroxyphenylacetate | cytosol | 1.2.1.29 | k141_10437_6814_5387 | -
3,4-Dihydroxyphenylacetaldehyde:NAD+ oxidoreductase | H2O + NAD + Protocatechuatealdehyde ⇌ 2 H+ + NADH + Homoprotocatechuate | cytosol | 1.2.1.29 | k141_10437_6814_5387 | -
p-cumic aldehyde:NAD+ oxidoreductase | H2O + NAD + Cuminaldehyde ⇌ 2 H+ + NADH + p-Cumate | cytosol | 1.2.1.29 | k141_10437_6814_5387 | -

Subsystem: (-)-dehydrodiconiferyl alcohol degradation